One subsystem of Generated by homology with MetaCyc database (JunGeng/Microbiota-D3), a genome-scale metabolic model of Streptococcus constellatus subsp. constellatus: 5 reactions and 5 genes.

1. undecaprenyl-phosphate N-acetylglucosaminyl 1-phosphate transferase;UDP-N-acetylglucosaminemdashundecaprenyl-phosphate N-acetylglucosaminephosphotransferase, EC 2.7.8.33
   di-trans,octa-cis-undecaprenyl phosphate + UDP-N-acetyl-alpha-D-glucosamine => N-acetyl-alpha-D-glucosaminyldiphospho-ditrans,octacis-undecaprenol + UMP  (system)
   Genes: I6J13_RS08900 [WP_022524656.1]

2. teichoic acid transporter
   ATP + H2O => ADP + H+ + phosphate  (system)
   Genes: I6J13_RS03095 [WP_006270670.1]

3. UDP-N-acetylglucosamine 2-epimerase;UDP-N-acetyl glucosamine 2-epimerase, EC 5.1.3.14
   UDP-N-acetyl-alpha-D-glucosamine <=> UDP-N-acetyl-alpha-D-mannosamine  (system)
   Genes: wecB [WP_115342920.1]

4. D-alanine carrier protein:PG D-alanyltransferase
   D-Ala-DltC + L-1-PHOSPHATIDYL-GLYCEROL => 1-Phosphatidyl-2-O-D-Ala-Glycerol + ACP  (system)
   Genes: dltD [WP_006270342.1]

5. D-alanine--[D-alanyl carrier protein] ligase;D-alanine--[D-alanine carrier protein] ligase, EC 6.2.1.54
   ATP + D-alanine + ACP => AMP + D-Ala-DltC + diphosphate  (system)
   Genes: WP_006270320.1

Subsystem: poly(ribitol phosphate) wall teichoic acid biosynthesis I (B. subtilis)